One subsystem of Path2Models BMID000000141500, a genome-scale metabolic model of Enterobacter cloacae (strain SCF1): 14 reactions and 30 genes.
The model assigns no subsystems; reactions are grouped by the KEGG pathway of their KEGG reaction, so a group may be only a fragment of its pathway. Arrows are two-way because the pipeline did not curate directions.

- 2 H(+) + 3 H2O + 3 NADP(+) + hydrogen selenide <-> 5 H(+) + selenous acid + 3 NADPH in the intracellular. Hydrogen selenide:NADP+ oxidoreductase (EC 1.8.1.2, 1.8.1.9), encoded by Entcl_2901.
- selenic acid + AH2 <-> selenous acid + H2O + an oxidized electron acceptor in the intracellular. selenite:reduced acceptor oxidoreductase (EC 1.97.1.9), encoded by Entcl_2330 or Entcl_2792 or Entcl_2794 or Entcl_2795 or Entcl_2892 or MetaCyc_GH9V_2843_MONOMER.
- H(+) + selenous acid + 4 glutathione <-> glutathione disulfide(2-) + 3 H2O + selenodiglutathione(2-) in the intracellular. R09367, no gene assigned.
- H(+) + L-alanine zwitterion + an oxidized electron acceptor + hydrogen selenide <-> AH2 + L-selenocysteine zwitterion in the intracellular. L-selenocysteine selenide-lyase (L-alanine-forming) (EC 4.4.1.16), encoded by Entcl_2123 or MetaCyc_GH9V_2169_MONOMER.
- H(+) + O-phosphonato-L-homoserine(2-) + L-selenocysteine zwitterion <-> H(+) + L-selenocystathionine + phosphate in the intracellular. O-phosphorylhomoserine:selenocysteine Se-(3-amino-3-carboxypropyl)transferase (EC 2.5.1.-, 2.5.1.48), encoded by Entcl_4335.
- H(+) + L-selenocystathionine + succinate(2-) <-> L-selenocysteine zwitterion + O-succinyl-L-homoserinate(1-) in the intracellular. O4-succinyl-L-homoserine:L-selenocysteine Se-(3-amino-3-carboxypropyl)transferase (EC 2.5.1.48), encoded by Entcl_4335.
- 2 H(+) + NH4(+) + pyruvate + selenohomocysteine <-> 2 H(+) + L-selenocystathionine + H2O in the intracellular. Selenocystathionine L-homocysteine-lyase (deaminating) (EC 4.4.1.8), encoded by Entcl_0554 or Entcl_0742 or Entcl_2030 or Entcl_2208 or MetaCyc_GH9V_754_MONOMER or MetaCyc_GH9V_2074_MONOMER.
- H2O + ATP + hydrogen selenide <-> H(+) + selenophosphate + AMP + phosphate in the intracellular. ATP:selenide, water phosphotransferase (EC 2.7.9.3), encoded by Entcl_2607 or MetaCyc_GH9V_2656_MONOMER.
- H(+) + phosphate + L-selenocysteinyl-tRNA(Sec) <-> selenophosphate + L-seryl-tRNA(Sec) in the intracellular. selenophosphate:L-seryl-tRNASec selenium transferase (EC 2.9.1.1), encoded by Entcl_0149 or Entcl_3815 or Entcl_3922 or MetaCyc_GH9V_150_MONOMER.
- 2 H(+) + selenic acid + ATP <-> 2 H(+) + diphosphate(3-) + adenosine 5'-phosphoselenate in the intracellular. ATP:selenate adenylyltransferase (EC 2.7.7.4), encoded by Entcl_0948 or Entcl_0949 or MetaCyc_GH9V_966_MONOMER or MetaCyc_GH9V_967_MONOMER.
- diphosphate(3-) + AMP + Sem-tRNA(Met) <-> L-selenomethionine + ATP + tRNA(Met) in the intracellular. Selenomethionine:tRNAMet ligase (AMP-forming) (EC 6.1.1.10), encoded by Entcl_1580.
- 5 H(+) + L-selenomethionine + tetrahydropteroyltri-L-glutamate(4-) <-> 5 H(+) + selenohomocysteine + 5-methyltetrahydropteroyltri-L-glutamate(4-) in the intracellular. 5-methyltetrahydropteroyltri-L-glutamate:L-selenohomocysteine Se-methyltransferase (EC 2.1.1.13, 2.1.1.14), encoded by Entcl_4147 or Entcl_4207 or MetaCyc_GH9V_4301_MONOMER.
- H2O + Se-methyl-L-selenocysteine zwitterion <-> NH4(+) + pyruvate + methylselenol in the intracellular. Se-methyl-L-selenocysteine methaneselenol-lyase (deaminating; pyruvate-forming) (EC 4.4.1.16), encoded by Entcl_2123.
- 2 H2O + 2 NADP(+) + methylselenol <-> 2 H(+) + Methylselenic acid + 2 NADPH in the intracellular. methaneselenol:NADP+ oxidoreductase (EC 1.8.1.9), encoded by Entcl_2901.

Subsystem: Selenocompound metabolism